AGORA2 Escherichia coli KTE53: Thiamine metabolism
Organism: Escherichia coli KTE53
15 reactions and 23 genes.

1. 4-amino-5-hydroxymethyl-2-methylpyrimidine synthetase
   5-amino-1-(5-phospho-D-ribosyl)imidazole + H2O => 4-Amino-5-hydroxymethyl-2-methylpyrimidine + glycolaldehyde + 0.5 O2 + phosphate  (cytosol)
   Genes: A1SE_RS19535

2. hydroxymethylpyrimidine kinase (ATP), EC 2.7.1.49
   4-Amino-5-hydroxymethyl-2-methylpyrimidine + ATP => 4-Amino-2-methyl-5-phosphomethylpyrimidine + ADP + H+  (cytosol)
   Genes: A1SE_RS09135

3. phosphomethylpyrimidine kinase, EC 2.7.4.7
   4-Amino-2-methyl-5-phosphomethylpyrimidine + ATP => 2-Methyl-4-amino-5-hydroxymethylpyrimidine diphosphate + ADP  (cytosol)
   Genes: 1182660.3.2840_18.peg

4. thiamine-phosphate diphosphorylase, EC 2.5.1.3
   2-Methyl-4-amino-5-hydroxymethylpyrimidine diphosphate + 4-Methyl-5-(2-phosphoethyl)-thiazole + H+ => Diphosphate + Thiamin monophosphate  (cytosol)
   Genes: A1SE_RS19540

5. Thiamin Phosphatase, EC 3.1.3.1, 3.1.3.100, 3.1.3.2
   H2O + Thiamin monophosphate => phosphate + Thiamin  (cytosol)
   Genes: WP_001555570.1

6. thiamine kinase, EC 2.7.1.89
   ATP + Thiamin => ADP + H+ + Thiamin monophosphate  (cytosol)
   Genes: WP_001116601.1 or A1SE_RS14435

7. thiamine-phosphate kinase, EC 2.7.4.16
   ATP + Thiamin monophosphate => ADP + Thiamine diphosphate  (cytosol)
   Genes: A1SE_RS18565 or WP_000742109.1

8. Thiamine-phosphate diphosphorylase
   2-Methyl-4-amino-5-hydroxymethylpyrimidine diphosphate + 4-Methyl-5-[2-(phosphonooxy)ethyl]-1,3-thiazole-2-carboxylate + 2 H+ <=> CO2 + Diphosphate + Thiamin monophosphate  (cytosol)
   Genes: 1182660.3.5052_5.peg

9. thiaminase, EC 3.5.99.2
   H2O + Thiamin => 4-Amino-5-hydroxymethyl-2-methylpyrimidine + 4-Methyl-5-(2-hydroxyethyl)-thiazole + H+  (cytosol)
   Genes: A1SE_RS17525 or WP_001237080.1 or WP_000766877.1

10. hydroxyethylthiazole kinase, EC 2.7.1.50
   4-Methyl-5-(2-hydroxyethyl)-thiazole + ATP => 4-Methyl-5-(2-phosphoethyl)-thiazole + ADP + H+  (cytosol)
   Genes: WP_001195613.1 or A1SE_RS09130

11. 4-amino-2-methyl-5-phosphomethylpyrimidine synthetase
   5-amino-1-(5-phospho-D-ribosyl)imidazole + H2O + NAD+ => 4-Amino-2-methyl-5-phosphomethylpyrimidine + 2 Formate + 3 H+ + NADH  (cytosol)

12. 4-amino-2-methyl-5-phosphomethylpyrimidine synthetase
   5-amino-1-(5-phospho-D-ribosyl)imidazole + S-Adenosyl-L-methionine => 4-Amino-2-methyl-5-phosphomethylpyrimidine + carbon monoxide + 5-Deoxyadenosine + Formate + 2 H+ + L-methionine  (cytosol)
   Genes: 1182660.3.5053_16.peg

13. tRNA uracil 4-sulfurtransferase
   Adenylyl-[ThiS protein] + S-sulfanylcysteine-[IscS protein] + NADPH <=> AMP + HS-[IscS protein] + NADP+ + Thiocarboxy-[ThiS protein]  (cytosol)
   Genes: 1182660.3.866_15.peg

14. Thiazole synthase
   1-deoxy-D-xylulose 5-phosphate + Iminoglycine + Thiocarboxy-[ThiS protein] <=> 2-[(2R,5Z)-2-Carboxy-4-methylthiazol-5(2H)-ylidene]ethyl phosphate + 2 H2O + H+ + [ThiS protein]  (cytosol)
   Genes: 1182660.3.5049.peg

15. thiazole phosphate synthesis
   ATP + L-cysteine + 1-deoxy-D-xylulose 5-phosphate + L-tyrosine => 4-Hydroxy-benzyl alcohol + 4-Methyl-5-(2-phosphoethyl)-thiazole + L-alanine + AMP + CO2 + H2O + H+ + Diphosphate  (cytosol)
   Genes: unknown gene and (WP_001166248.1 or A1SE_RS19550) and WP_000144571.1 and unknown gene and A1SE_RS19545 and A1SE_RS19555

Genes: A1SE_RS19535, 1182660.3.5053_16.peg, 1182660.3.5049.peg, WP_001195613.1, A1SE_RS09130, A1SE_RS09135, 1182660.3.2840_18.peg, 1182660.3.866_15.peg, WP_001555570.1, WP_001166248.1, A1SE_RS19550, WP_000144571.1, A1SE_RS19545, A1SE_RS19555, WP_001116601.1, A1SE_RS14435, A1SE_RS17525, WP_001237080.1, WP_000766877.1, A1SE_RS18565, WP_000742109.1, A1SE_RS19540, 1182660.3.5052_5.peg